Nitrogen metabolism in Mycobacterium tuberculosis H37Rv
Subsystem of Opt83332_1_SEED_model, Mycobacterium Tuberculosis H37Rv (wbryant/incognito), a genome-scale metabolic model of Mycobacterium tuberculosis H37Rv. It holds 4 reactions and 4 genes.
The model file names no subsystems; reactions are grouped by the subsystem or pathway that their identifiers have in BiGG, VMH, KEGG or MetaCyc, so a group may be only a fragment of its pathway.

reaction | equation | compartment | EC | gene rule | PMID
carbamate hydro-lyase | 2 H+ + Carbamate ⇌ NH3 + CO2 | cytosol | 4.2.1.104 | 0000000.0.peg.0 | -
ammonium-hydroxide:NAD(P)+ oxidoreductase | Nitrite + 5 H+ + 3 NADPH → 3 NADP + NH3 + 2 H2O | cytosol | 1.7.1.4 | nirB [Rv0252] and nirD [Rv0253] | -
Carbonic acid hydro-lyase | H+ + H2CO3 ⇌ H2O + CO2 | cytosol | 4.2.1.1 | canA [Rv1284] | -
ammonium-hydroxide:NADP+ oxidoreductase | Nitrite + 5 H+ + 3 NADH → NH3 + 2 H2O + 3 NAD | cytosol | 1.7.1.4 | nirB [Rv0252] and nirD [Rv0253] | -